Path2Models BMID000000140431: Sulfur metabolism
Organism: Hydrogenobaculum sp. SN
1 reaction and 1 gene.
The model assigns no subsystems; reactions are grouped by the KEGG pathway of their KEGG reaction, so a group may be only a fragment of its pathway. Arrows are two-way because the pipeline did not curate directions.

1. O3-acetyl-L-serine:hydrogen-sulfide 2-amino-2-carboxyethyltransferase (MNXR30965_i), EC 2.5.1.47, 2.5.1.49, 2.5.1.65, 4.2.99.8
   acetate + L-cysteine zwitterion <-> O-acetyl-L-serine zwitterion + hydrogen sulfide  (intracellular)
   Genes: HydSN_0239